Path2Models BMID000000141308: Glycerophospholipid metabolism
Organism: Klebsiella pneumoniae (strain 342)
32 reactions and 56 genes.
The model assigns no subsystems; reactions are grouped by the KEGG pathway of their KEGG reaction, so a group may be only a fragment of its pathway. Arrows are two-way because the pipeline did not curate directions.

1. CDP-diacylglycerol:L-serine 3-phosphatidyltransferase (MNXR58187_i), EC 2.7.8.8
   H(+) + CMP + 3-sn-phosphatidyl-L-serine ⇌ a CDP-diacylglycerol + L-serine  (intracellular)
   Genes: KPK_1213 or MetaCyc_GI0B_1214_MONOMER
   KEGG R01800

2. CTP:phosphatidate cytidyltransferase (MNXR5890_i), EC 2.7.7.41
   H(+) + diphosphate(3-) + a CDP-diacylglycerol ⇌ H(+) + a 1,2-diacylglycerol-3-phosphate + CTP(3-)  (intracellular)
   Genes: KPK_4545 or MetaCyc_GI0B_4546_MONOMER
   KEGG R01799

3. acyl-CoA:1-acyl-sn-glycerol-3-phosphate 2-O-acyltransferase (MNXR7806_i), EC 2.3.1.51
   a 1,2-diacylglycerol-3-phosphate + CoA ⇌ 1-acyl-sn-glycerol 3-phosphate + acyl-CoA  (intracellular)
   Genes: KPK_0686 or MetaCyc_GI0B_686_MONOMER
   KEGG R02241

4. acyl-CoA:sn-glycerol-3-phosphate 1-O-acyltransferase (MNXR6027_i), EC 2.3.1.15
   CoA + 1-acyl-sn-glycerol 3-phosphate ⇌ acyl-CoA + sn-glycerol 3-phosphate(2-)  (intracellular)
   Genes: KPK_0657 or KPK_3468 or KPK_5247 or MetaCyc_GI0B_657_MONOMER or MetaCyc_GI0B_3469_MONOMER or MetaCyc_GI0B_5248_MONOMER
   KEGG R00851

5. sn-Glycero-3-phosphoethanolamine glycerophosphohydrolase (MNXR2803_i), EC 3.1.4.2, 3.1.4.46
   H2O + sn-glycero-3-phosphoethanolamine zwitterion ⇌ H(+) + ethanolamine + sn-glycerol 3-phosphate(2-)  (intracellular)
   Genes: KPK_0304 or KPK_1505
   KEGG R01470

6. ethanolamine ammonia-lyase (acetaldehyde-forming) (MNXR1921_i), EC 4.3.1.7
   NH4(+) + acetaldehyde ⇌ ethanolamine  (intracellular)
   Genes: KPK_1352 or KPK_1353 or KPK_1354 or KPK_4382 or KPK_4383 or MetaCyc_GI0B_4383_MONOMER or MetaCyc_GI0B_4384_MONOMER or MetaCyc_GI0B_1354_MONOMER or MetaCyc_GI0B_1355_MONOMER
   KEGG R00749

7. L-1-phosphatidylethanolamine:L-serine phosphatidyltransferase (MNXR57369_i), EC 2.7.8.29
   ethanolamine + 3-sn-phosphatidyl-L-serine ⇌ sn-glycero-3-phosphoethanolamine zwitterion + L-serine  (intracellular)
   Genes: KPK_5111
   KEGG R07376

8. Phosphatidylethanolamine 2-acylhydrolase (MNXR56216_i), EC 3.1.1.4
   H2O + sn-glycero-3-phosphoethanolamine zwitterion ⇌ H(+) + fatty acid anion + 1-acyl-sn-glycero-3-phosphoethanolamine  (intracellular)
   Genes: KPK_5362
   KEGG R02053

9. Phosphatidylcholine 1-acylhydrolase (MNXR56256_i), EC 3.1.1.32
   H(+) + 2-acylglycerophosphocholine + fatty acid anion ⇌ H(+) + a 1,2-diacyl-sn-glycero-3-phosphocholine + H2O  (intracellular)
   Genes: KPK_5362 or MetaCyc_GI0B_5363_MONOMER
   KEGG R01314, R01316

10. Phosphatidylcholine 2-acylhydrolase (MNXR59236_i), EC 3.1.1.4
   H(+) + fatty acid anion + 1-acylglycerophosphocholine ⇌ H(+) + a 1,2-diacyl-sn-glycero-3-phosphocholine + H2O  (intracellular)
   Genes: KPK_5362 or MetaCyc_GI0B_4780_MONOMER
   KEGG R01313, R01315

11. Phosphatidylcholine cholinephosphohydrolase (MNXR26277_i), EC 3.1.4.3
   H(+) + choline phosphate + 1,2-diacyl-sn-glycerol ⇌ a 1,2-diacyl-sn-glycero-3-phosphocholine + H2O  (intracellular)
   KEGG R01312

12. Phosphatidylcholine phosphatidohydrolase (MNXR25497_i), EC 3.1.4.4
   H(+) + a 1,2-diacylglycerol-3-phosphate + choline ⇌ a 1,2-diacyl-sn-glycero-3-phosphocholine + H2O  (intracellular)
   Genes: MetaCyc_GI0B_5934_MONOMER or MetaCyc_GI0B_4931_MONOMER
   KEGG R01310

13. Phosphatidylserine 1-acylhydrolase (MNXR59587_i), EC 3.1.1.32
   H2O + 3-sn-phosphatidyl-L-serine ⇌ 2-acyl-sn-glycero-3-phosphoserine + fatty acid anion  (intracellular)
   Genes: KPK_5362
   KEGG R04034

14. Phosphatidylethanolamine 1-acylhydrolase (MNXR56235_i), EC 3.1.1.32
   H2O + sn-glycero-3-phosphoethanolamine zwitterion ⇌ H(+) + fatty acid anion + 2-acyl-sn-glycero-3-phosphoethanolamine  (intracellular)
   Genes: KPK_5362 or MetaCyc_GI0B_5363_MONOMER
   KEGG R02054

15. 1-Acyl-sn-glycero-3-phosphoethanolamine aldehydohydrolase (MNXR56242_i), EC 3.1.1.5
   H2O + 1-acyl-sn-glycero-3-phosphoethanolamine ⇌ H(+) + sn-glycero-3-phosphoethanolamine zwitterion + fatty acid anion  (intracellular)
   Genes: KPK_5357
   KEGG R03416

16. L-2-Lysophosphatidylethanolamine aldehydohydrolase (MNXR5602_i), EC 3.1.1.5
   H2O + 2-acyl-sn-glycero-3-phosphoethanolamine ⇌ sn-glycero-3-phosphoethanolamine zwitterion + fatty acid anion  (intracellular)
   Genes: KPK_5357
   KEGG R03417

17. R02744 (MNXR56382_i), EC 3.1.1.5
   H2O + 2-acylglycerophosphocholine ⇌ H(+) + L-alpha-glycerophosphocholine + fatty acid anion  (intracellular)
   Genes: KPK_5357 or MetaCyc_GI0B_4209_MONOMER or MetaCyc_GI0B_5358_MONOMER
   KEGG R02744, R02747

18. 1-Acyl-sn-glycero-3-phosphocholine acylhydrolase (MNXR54747_i), EC 3.1.1.4, 3.1.1.5
   H2O + 1-acylglycerophosphocholine ⇌ L-alpha-glycerophosphocholine + fatty acid anion  (intracellular)
   Genes: KPK_5357
   KEGG R02746, R07291

19. sn-Glycero-3-phosphocholine glycerophosphohydrolase (MNXR2802_i), EC 3.1.4.2, 3.1.4.46
   H2O + L-alpha-glycerophosphocholine ⇌ H(+) + sn-glycerol 3-phosphate(2-) + choline  (intracellular)
   Genes: KPK_0304 or KPK_1505
   KEGG R01030

20. sn-Glycerol-3-phosphate:NAD+ 2-oxidoreductase (MNXR2438_i), EC 1.1.1.261, 1.1.1.8, 1.1.1.94
   H(+) + NADH(2-) + glycerone phosphate ⇌ sn-glycerol 3-phosphate(2-) + NAD(+)  (intracellular)
   Genes: KPK_0143 or MetaCyc_GI0B_2680_MONOMER
   KEGG R00842

21. sn-Glycerol-3-phosphate:NADP+ 2-oxidoreductase (MNXR2439_i), EC 1.1.1.261, 1.1.1.94
   H(+) + NADPH + glycerone phosphate ⇌ NADP(+) + sn-glycerol 3-phosphate(2-)  (intracellular)
   Genes: KPK_0143 or MetaCyc_GI0B_143_MONOMER
   KEGG R00844

22. sn-Glycerol-3-phosphate:(acceptor) 2-oxidoreductase (MNXR55514_i), EC 1.1.5.3, 1.1.99.5
   H(+) + sn-glycerol 3-phosphate(2-) + FAD ⇌ H(+) + FADH2 + glycerone phosphate  (intracellular)
   Genes: KPK_0322 or KPK_1501 or KPK_1502 or KPK_1503
   KEGG R00848

23. Phosphatidylglycerophosphate phosphohydrolase (MNXR56093_i), EC 3.1.3.27
   H2O + 3-(3-sn-phosphatidyl)-sn-glycerol 1-phosphate ⇌ sn-glycerol 3-phosphate(2-) + phosphate  (intracellular)
   Genes: KPK_3160 or KPK_4314 or MetaCyc_GI0B_3161_MONOMER or MetaCyc_GI0B_4315_MONOMER
   KEGG R02029

24. CDP-diacylglycerol:sn-glycerol-3-phosphate 3-phosphatidyltransferase (MNXR1099_i), EC 2.7.8.5
   H(+) + CMP + 3-(3-sn-phosphatidyl)-sn-glycerol 1-phosphate ⇌ a CDP-diacylglycerol + sn-glycerol 3-phosphate(2-)  (intracellular)
   Genes: KPK_1871 or MetaCyc_GI0B_1872_MONOMER
   KEGG R01801

25. CDP-diacylglycerol phosphatidylhydrolase (MNXR6664_i), EC 3.6.1.26
   H2O + a CDP-diacylglycerol ⇌ 2 H(+) + a 1,2-diacylglycerol-3-phosphate + CMP  (intracellular)
   Genes: KPK_0089 or MetaCyc_GI0B_89_MONOMER
   KEGG R01797

26. ATP:1,2-diacylglycerol 3-phosphotransferase (MNXR1417_i), EC 2.7.1.107
   H(+) + a 1,2-diacylglycerol-3-phosphate + ADP ⇌ ATP + 1,2-diacyl-sn-glycerol  (intracellular)
   Genes: KPK_5246 or MetaCyc_GI0B_5247_MONOMER
   KEGG R02240

27. 1,2-diacyl-sn-glycerol 3-phosphate phosphohydrolase (MNXR4097_i), EC 3.1.3.4, 3.1.3.81
   1,2-diacyl-sn-glycerol + phosphate ⇌ a 1,2-diacylglycerol-3-phosphate + H2O  (intracellular)
   Genes: KPK_5246
   KEGG R02239

28. CTP:1,2-diacyl-sn-glycerol 3-phosphotransferase (MNXR61271_i), EC 2.7.1.174
   H(+) + a 1,2-diacylglycerol-3-phosphate + CDP ⇌ 1,2-diacyl-sn-glycerol + CTP(3-)  (intracellular)
   Genes: KPK_5246
   KEGG R09944

29. CDP-diacylglycerol:phosphatidylglycerol 3-phosphatidyltransferase (MNXR59314_i), EC 2.7.8.-, 2.7.8.5
   H(+) + CMP + a cardiolipin ⇌ a CDP-diacylglycerol + sn-glycerol 3-phosphate(2-)  (intracellular)
   Genes: KPK_2120 or KPK_3754 or MetaCyc_GI0B_2121_MONOMER
   KEGG R02030

30. R07390 (MNXR56282_i), EC 2.7.8.-
   alditol + a cardiolipin ⇌ 2 sn-glycerol 3-phosphate(2-)  (intracellular)
   Genes: KPK_2120 or KPK_3754 or MetaCyc_GI0B_2121_MONOMER or MetaCyc_GI0B_3755_MONOMER
   KEGG R07390

31. Phsophatidyl-L-serine carboxy-lyase (MNXR56304_i), EC 4.1.1.65
   H(+) + 3-sn-phosphatidyl-L-serine ⇌ CO(2) + sn-glycero-3-phosphoethanolamine zwitterion  (intracellular)
   Genes: KPK_5111 or MetaCyc_GI0B_5112_MONOMER
   KEGG R02055

32. 2-Acyl-sn-glycero-3-phosphoethanolamine O-acyltransferase (MNXR59726_i), EC 2.3.1.40
   2-acyl-sn-glycero-3-phosphoethanolamine + acyl-[acyl-carrier protein] ⇌ sn-glycero-3-phosphoethanolamine zwitterion + holo-[acyl-carrier protein]  (intracellular)
   Genes: KPK_0869 or MetaCyc_GI0B_870_MONOMER
   KEGG R04864